A KEGG organism pathway
Organism: Xanthomonas sp. ISO98C4 (Prokaryotes > Bacteria > other Gammaproteobacteria > Xanthomonas)
Genes are placed on KEGG's reference pathway by orthology. The organism may not use every step.
Only part of this genome's gene assignments is listed here.

Reactions
Links Stearoyl-CoA and Oleoyl-CoA. Stearoyl-CoA + NADPH + H+ + Oxygen <=> Oleoyl-CoA + NADP+ + 2 H2O (R12048, EC 1.14.19.-). Catalysed by stearoyl-CoA 9-desaturase NADPH oxidoreductase: AC801_19640.

This pathway is Biosynthesis of unsaturated fatty acids - Xanthomonas sp. ISO98C4.
KEGG pathway xan01040
Class: Metabolism > Lipid metabolism
